2-Oxocarboxylic acid metabolism - Dreissena polymorpha (zebra mussel)
KEGG pathway dpol01210
Organism: Dreissena polymorpha (zebra mussel) (Eukaryotes > Animals > other Protostomes > Mollusks)
Genes are placed on KEGG's reference pathway by orthology. The organism may not use every step.
Class: Pathway map

2-Oxocarboxylic acids, also called 2-oxo acids and alpha-keto acids, are the most elementary set of metabolites that includes pyruvate (2-oxopropanoate), 2-oxobutanoate, oxaloacetate (2-oxosuccinate) and 2-oxoglutarate. This diagram illustrates the architecture of chain extension and modification reaction modules for 2-oxocarboxylic acids. The chain extension module RM001 is a tricarboxylic pathway where acetyl-CoA derived carbon is used to extend the chain length by one. The chain modification modules RM002 (including RM032) and RM033, together with a reductive amination step (RC00006 or RC00036), generate basic and branched-chain amino acids, respectively. The modification module RM030 is used in the biosynthesis of glucosinolates, a class of plant secondary metabolites, for conversion to oxime followed by addition of thio-glucose moiety. Furthermore, the chain extension from 2-oxoadipate to 2-oxosuberate is followed by coenzyme B biosynthesis in methonogenic archaea.

[Citrate cycle, first carbon oxidation, oxaloacetate => 2-oxoglutarate (module M00010, complete in this genome)]
Step 1: Oxaloacetate + Acetyl-CoA => Citrate. Citrate + CoA <=> Acetyl-CoA + H2O + Oxaloacetate (R00351, EC 2.3.3.1). Catalysed by citrate synthase: 127863001, 127863276.
Step 2: Citrate => Isocitrate. Citrate <=> cis-Aconitate + H2O (R01325, EC 4.2.1.3). Catalysed by aconitate hydratase: 127865609, 127868552, 127868590. Then: Isocitrate <=> cis-Aconitate + H2O (R01900, EC 4.2.1.3). Catalysed by aconitate hydratase: 127865609, 127868552, 127868590. Alternatively: Citrate <=> Isocitrate (R01324, EC 4.2.1.3). Catalysed by aconitate hydratase: 127865609, 127868552, 127868590.
Step 3: Isocitrate => 2-Oxoglutarate. Isocitrate + NADP+ <=> Oxalosuccinate + NADPH + H+ (R01899, EC 1.1.1.42). Catalysed by isocitrate dehydrogenase: 127864480, 127871413. Then: Oxalosuccinate <=> 2-Oxoglutarate + CO2 (R00268, EC 1.1.1.42). Catalysed by isocitrate dehydrogenase: 127864480, 127871413. Alternatively: Isocitrate + NADP+ <=> 2-Oxoglutarate + CO2 + NADPH + H+ (R00267, EC 1.1.1.42). Catalysed by isocitrate dehydrogenase: 127864480, 127871413. Alternatively: Isocitrate + NAD+ <=> 2-Oxoglutarate + CO2 + NADH + H+ (R00709, EC 1.1.1.41). Catalysed by isocitrate dehydrogenase (NAD+): 127838118, 127879084, 127881012.

[Further reactions]
* 3-Methyl-2-oxobutanoic acid <=> L-Valine. L-Valine + 2-Oxoglutarate <=> 3-Methyl-2-oxobutanoic acid + L-Glutamate (R01214, EC 2.6.1.42). Catalysed by branched-chain amino acid aminotransferase: 127869412, 127877573.
* (S)-3-Methyl-2-oxopentanoic acid <=> L-Isoleucine. L-Isoleucine + 2-Oxoglutarate <=> (S)-3-Methyl-2-oxopentanoic acid + L-Glutamate (R02199, EC 2.6.1.42). Catalysed by branched-chain amino acid aminotransferase: 127869412, 127877573.
* N-Acetylornithine => L-Ornithine. N-Acetylornithine + H2O <=> Acetate + L-Ornithine (R00669, EC 3.5.1.14). Catalysed by aminoacylase: 127881175, 127881176.
* 2-Oxoglutarate <=> L-Glutamate. L-Alanine + 2-Oxoglutarate <=> Pyruvate + L-Glutamate (R00258, EC 2.6.1.2). Catalysed by alanine transaminase: 127865013, 127874377.
* Links 2-Oxoglutarate + L-Phenylalanine and L-Glutamate + Phenylpyruvate. L-Phenylalanine + 2-Oxoglutarate <=> Phenylpyruvate + L-Glutamate (R00694, EC 2.6.1.1). Catalysed by aspartate aminotransferase, cytoplasmic: 127841788, 127841790; aspartate aminotransferase, mitochondrial: 127845159.
* Links 2-Oxoglutarate + L-Tyrosine and L-Glutamate + 3-(4-Hydroxyphenyl)pyruvate. L-Tyrosine + 2-Oxoglutarate <=> 3-(4-Hydroxyphenyl)pyruvate + L-Glutamate (R00734, EC 2.6.1.1). Catalysed by aspartate aminotransferase, cytoplasmic: 127841788, 127841790; aspartate aminotransferase, mitochondrial: 127845159.
* 2-Oxoglutarate => Succinyl-CoA. 2-Oxoglutarate + CoA + NAD+ <=> Succinyl-CoA + CO2 + NADH + H+ (R08549, EC 1.2.1.105). Catalysed by 2-oxoglutarate dehydrogenase E1 component: 127865996; dihydrolipoyl dehydrogenase: 127881531; 2-oxoglutarate dehydrogenase E2 component (dihydrolipoamide succinyltransferase): 127871649, 127871711, 127872649.
* 2-Oxoadipate => Glutaryl-CoA. 2-Oxoadipate + CoA + NAD+ <=> Glutaryl-CoA + CO2 + NADH + H+ (R01933, EC 1.2.1.-). Catalysed by dihydrolipoyl dehydrogenase: 127881531; 2-oxoglutarate dehydrogenase E2 component (dihydrolipoamide succinyltransferase): 127871649, 127871711, 127872649; 2-oxoadipate dehydrogenase E1 component: 127875318.
* 2-Oxoadipate <=> L-2-Aminoadipate. L-2-Aminoadipate + 2-Oxoglutarate <=> 2-Oxoadipate + L-Glutamate (R01939, EC 2.6.1.39). Catalysed by kynurenine/2-aminoadipate aminotransferase: 127832387, 127861392.
* Pyruvate => Acetyl-CoA. Pyruvate + CoA + NAD+ <=> Acetyl-CoA + CO2 + NADH + H+ (R00209, EC 1.2.1.104). Catalysed by pyruvate dehydrogenase E1 component subunit alpha: 127851402, 127866965; pyruvate dehydrogenase E1 component subunit beta: 127869105; dihydrolipoyl dehydrogenase: 127881531; pyruvate dehydrogenase E2 component (dihydrolipoyllysine-residue acetyltransferase): 127836996, 127864843.
* 3-Methyl-2-oxobutanoic acid => 2-Methylpropanoyl-CoA. 3-Methyl-2-oxobutanoic acid + CoA + NAD+ <=> 2-Methylpropanoyl-CoA + CO2 + NADH + H+ (R01210, EC 1.2.1.25). Catalysed by 2-oxoisovalerate dehydrogenase E1 component subunit alpha: 127874688; 2-oxoisovalerate dehydrogenase E1 component subunit beta: 127850325; dihydrolipoyl dehydrogenase: 127881531; 2-oxoisovalerate dehydrogenase E2 component (dihydrolipoyl transacylase): 127874337.
* 2-Oxobutanoate <=> (S)-2-Aminobutanoate. (S)-2-Aminobutanoate + 2-Oxoglutarate <=> 2-Oxobutanoate + L-Glutamate (R10991, EC 2.6.1.42). Catalysed by branched-chain amino acid aminotransferase: 127869412, 127877573.
* 2-Oxobutanoate <=> (S)-2-Aminobutanoate. L-Alanine + 2-Oxobutanoate <=> Pyruvate + (S)-2-Aminobutanoate (R10992, EC 2.6.1.44). Catalysed by alanine-glyoxylate transaminase / (R)-3-amino-2-methylpropionate-pyruvate transaminase: 127845506.
* (S)-3-Methyl-2-oxopentanoic acid => (S)-2-Methylbutanoyl-CoA. (S)-3-Methyl-2-oxopentanoic acid + CoA + NAD+ <=> (S)-2-Methylbutanoyl-CoA + CO2 + NADH + H+ (R03171, EC 1.2.1.25). Catalysed by 2-oxoisovalerate dehydrogenase E1 component subunit alpha: 127874688; 2-oxoisovalerate dehydrogenase E1 component subunit beta: 127850325; dihydrolipoyl dehydrogenase: 127881531; 2-oxoisovalerate dehydrogenase E2 component (dihydrolipoyl transacylase): 127874337.
* Oxaloacetate <=> L-Aspartate. L-Aspartate + 2-Oxoglutarate <=> Oxaloacetate + L-Glutamate (R00355, EC 2.6.1.1). Catalysed by aspartate aminotransferase, cytoplasmic: 127841788, 127841790; aspartate aminotransferase, mitochondrial: 127845159.
* 4-Methyl-2-oxopentanoate <=> L-Leucine. L-Leucine + 2-Oxoglutarate <=> 4-Methyl-2-oxopentanoate + L-Glutamate (R01090, EC 2.6.1.42). Catalysed by branched-chain amino acid aminotransferase: 127869412, 127877573.
* 4-Methyl-2-oxopentanoate => 3-Methylbutanoyl-CoA. 4-Methyl-2-oxopentanoate + CoA + NAD+ <=> 3-Methylbutanoyl-CoA + CO2 + NADH + H+ (R01651, EC 1.2.1.25). Catalysed by 2-oxoisovalerate dehydrogenase E1 component subunit alpha: 127874688; 2-oxoisovalerate dehydrogenase E1 component subunit beta: 127850325; dihydrolipoyl dehydrogenase: 127881531; 2-oxoisovalerate dehydrogenase E2 component (dihydrolipoyl transacylase): 127874337.
* L-Alanine <=> Pyruvate. L-Alanine + Glyoxylate <=> Pyruvate + Glycine (R00369, EC 2.6.1.44). Catalysed by alanine-glyoxylate transaminase / (R)-3-amino-2-methylpropionate-pyruvate transaminase: 127845506; alanine-glyoxylate transaminase / serine-glyoxylate transaminase / serine-pyruvate transaminase: 127832441.
* Links 2-Oxo-5-methylthiopentanoic acid and Homomethionine. 2-Oxo-5-methylthiopentanoic acid + L-Amino acid <=> Homomethionine + 2-Oxo acid (R08622, EC 2.6.1.-). Catalysed by branched-chain amino acid aminotransferase: 127869412, 127877573.
* Links 2-Oxo-6-methylthiohexanoic acid and Dihomomethionine. 2-Oxo-6-methylthiohexanoic acid + L-Amino acid <=> Dihomomethionine + 2-Oxo acid (R08626, EC 2.6.1.-). Catalysed by branched-chain amino acid aminotransferase: 127869412, 127877573.

[Modules complete in this genome]
* Lysine degradation, lysine => saccharopine => acetoacetyl-CoA (M00032)
* Citrate cycle, first carbon oxidation, oxaloacetate => 2-oxoglutarate (M00010)
* Citrate cycle, second carbon oxidation, 2-oxoglutarate => oxaloacetate (M00011)
* Pyruvate oxidation, pyruvate => acetyl-CoA (M00307)

[Related pathways]
* Citrate cycle (TCA cycle); Arginine biosynthesis; Alanine, aspartate and glutamate metabolism; Glycine, serine and threonine metabolism; Cysteine and methionine metabolism; Valine, leucine and isoleucine biosynthesis; Lysine biosynthesis; Lysine degradation; Pyruvate metabolism; Propanoate metabolism
